Purine and Pyrimidine Biosynthesis in an organism or community that the file does not name
Subsystem of 134 (SBRG/bigg_models), a genome-scale metabolic model of an organism or community that the file does not name. It holds 26 reactions and 22 genes.

- 5-amino-1-(5-phospho-D-ribosyl)imidazole-4-carboxylate ⇌ 5-phosphoribosyl-5-carboxyaminoimidazole in the cytosol. Phosphoribosylaminoimidazole carboxylase (mutase rxn) (EC 5.4.99.18), encoded by EcHS_A0598.
- L-Aspartate + Carbamoyl phosphate → Phosphate + N-Carbamoyl-L-aspartate + H+ in the cytosol. Aspartate carbamoyltransferase (EC 2.1.3.2), encoded by (EcHS_A4500 and EcHS_A4501) or EcHS_A4501.
- H2O + (S)-Dihydroorotate ⇌ N-Carbamoyl-L-aspartate + H+ in the cytosol. Dihydroorotase (EC 3.5.2.3), encoded by EcHS_A1185.
- UTP + H2O + ATP + L-Glutamine → CTP + 2 H+ + ADP + L-Glutamate + Phosphate in the cytosol. CTP synthase (glutamine) (EC 6.3.4.2), encoded by EcHS_A2924.
- Ubiquinone-8 + (S)-Dihydroorotate → Orotate + Ubiquinol-8 in the cytosol. Dihydoorotic acid dehydrogenase (quinone8), encoded by EcHS_A1054.
- Diphosphate + Orotidine 5'-phosphate ⇌ Orotate + 5-Phospho-alpha-D-ribose 1-diphosphate in the cytosol. Orotate phosphoribosyltransferase (EC 2.4.2.10), encoded by EcHS_A3851.
- L-Glutamine + 5-Phospho-alpha-D-ribose 1-diphosphate + H2O → Diphosphate + 5-Phospho-beta-D-ribosylamine + L-Glutamate in the cytosol. Glutamine phosphoribosyldiphosphate amidotransferase (EC 2.4.2.14), encoded by EcHS_A2463.
- Glycine + ATP + 5-Phospho-beta-D-ribosylamine ⇌ N1-(5-Phospho-D-ribosyl)glycinamide + Phosphate + H+ + ADP in the cytosol. Phosphoribosylglycinamide synthase (EC 6.3.4.13), encoded by EcHS_A4239.
- N1-(5-Phospho-D-ribosyl)glycinamide + 10-Formyltetrahydrofolate ⇌ N2-Formyl-N1-(5-phospho-D-ribosyl)glycinamide + H+ + 5,6,7,8-Tetrahydrofolate in the cytosol. Phosphoribosylglycinamide formyltransferase (EC 2.1.2.2), encoded by EcHS_A2635.
- N2-Formyl-N1-(5-phospho-D-ribosyl)glycinamide + ATP + H2O + L-Glutamine → H+ + ADP + 2-(Formamido)-N1-(5-phospho-D-ribosyl)acetamidine + L-Glutamate + Phosphate in the cytosol. Phosphoribosylformylglycinamidine synthase (EC 6.3.5.3), encoded by EcHS_A2710.
- ATP + 2-(Formamido)-N1-(5-phospho-D-ribosyl)acetamidine → 2 H+ + ADP + 5-amino-1-(5-phospho-D-ribosyl)imidazole + Phosphate in the cytosol. Phosphoribosylaminoimidazole synthase (EC 6.3.3.1), encoded by EcHS_A2634.
- Bicarbonate + ATP + 5-amino-1-(5-phospho-D-ribosyl)imidazole → Phosphate + 5-phosphoribosyl-5-carboxyaminoimidazole + H+ + ADP in the cytosol. Phosphoribosylaminoimidazole carboxylase (EC 6.3.4.18), encoded by EcHS_A0597.
- 10-Formyltetrahydrofolate + 5-Amino-1-(5-Phospho-D-ribosyl)imidazole-4-carboxamide ⇌ 5-Formamido-1-(5-phospho-D-ribosyl)imidazole-4-carboxamide + 5,6,7,8-Tetrahydrofolate in the cytosol. Phosphoribosylaminoimidazolecarboxamide formyltransferase (EC 2.1.2.3), encoded by EcHS_A4240.
- H2O + IMP ⇌ 5-Formamido-1-(5-phospho-D-ribosyl)imidazole-4-carboxamide in the cytosol. IMP cyclohydrolase (EC 2.1.2.3, 3.5.4.10), encoded by EcHS_A4240.
- N1-(5-Phospho-D-ribosyl)glycinamide + ATP + Formate → ADP + N2-Formyl-N1-(5-phospho-D-ribosyl)glycinamide + H+ + Phosphate in the cytosol. GAR transformylase-T (EC 2.1.2, 2.1.2.-), encoded by EcHS_A1941.
- (S)-Dihydroorotate + Menaquinone 8 → Menaquinol 8 + Orotate in the cytosol. Dihydroorotic acid (menaquinone-8), encoded by EcHS_A1054.
- H+ + Orotidine 5'-phosphate → CO2 + UMP in the cytosol. Orotidine-5'-phosphate decarboxylase (EC 4.1.1.23), encoded by EcHS_A1393.
- ATP + L-Aspartate + 5-amino-1-(5-phospho-D-ribosyl)imidazole-4-carboxylate → H+ + Phosphate + ADP + (S)-2-[5-Amino-1-(5-phospho-D-ribosyl)imidazole-4-carboxamido]succinate in the cytosol. Phosphoribosylaminoimidazolesuccinocarboxamide synthase (EC 6.3.2.6), encoded by EcHS_A2607.
- (S)-2-[5-Amino-1-(5-phospho-D-ribosyl)imidazole-4-carboxamido]succinate ⇌ Fumarate + 5-Amino-1-(5-Phospho-D-ribosyl)imidazole-4-carboxamide in the cytosol. Adenylosuccinate lyase (EC 4.3.2.2), encoded by EcHS_A1251.
- N6-(1,2-Dicarboxyethyl)-AMP ⇌ AMP + Fumarate in the cytosol. Adenylsuccinate lyase (EC 4.3.2.2), encoded by EcHS_A1251.
- Fumarate + (S)-Dihydroorotate → Succinate + Orotate in the cytosol. Fumarate dependent DHORD (EC 1.3.98.1), no gene assigned.
- ATP + L-Aspartate + 5-amino-1-(5-phospho-D-ribosyl)imidazole-4-carboxylate ⇌ H+ + ADP + (S)-2-[5-Amino-1-(5-phospho-D-ribosyl)imidazole-4-carboxamido]succinate + Phosphate in the cytosol. PRASCS, encoded by EcHS_A2607.
- GTP + L-Aspartate + IMP → GDP + Phosphate + 2 H+ + N6-(1,2-Dicarboxyethyl)-AMP in the cytosol. Adenylosuccinate synthase (EC 6.3.4.4), encoded by EcHS_A4420.
- 2 H+ + NADPH + GMP → Ammonium + IMP + NADP+ in the cytosol. GMP reductase (EC 1.7.1.7), encoded by EcHS_A0109.
- NAD+ + H2O + IMP → Xanthosine 5'-phosphate + H+ + NADH in the cytosol. IMP dehydrogenase (EC 1.1.1.205), encoded by EcHS_A2659.
- Xanthosine 5'-phosphate + H2O + ATP + L-Glutamine → Diphosphate + 2 H+ + AMP + L-Glutamate + GMP in the cytosol. GMP synthase (EC 6.3.5.2), encoded by EcHS_A2658.

Genes: EcHS_A1251, EcHS_A4420, EcHS_A4240, EcHS_A0597, EcHS_A0598, EcHS_A4500, EcHS_A4501, EcHS_A2924, EcHS_A1054, EcHS_A1185, EcHS_A2635, EcHS_A1941, EcHS_A2463, EcHS_A0109, EcHS_A2658, EcHS_A2659, EcHS_A1393, EcHS_A3851, EcHS_A4239, EcHS_A2634, EcHS_A2607, EcHS_A2710